Nucleotide salvage pathway in Lactobacillus helveticus R0052
Subsystem of AGORA2 Lactobacillus helveticus R0052, a genome-scale metabolic model of Lactobacillus helveticus R0052, version 2.01. It holds 4 reactions and 11 genes.
Reactions are grouped by the subsystem they have in other AGORA2 strains.

1. Adenine Phosphoribosyltransferase, EC 2.4.2.7, 2.4.2.8
   Adenine + 5-Phospho-alpha-D-ribose 1-diphosphate -> AMP + Diphosphate  (cytoplasm)
   Genes: R0052_RS09825 or R0052_RS04460 or AADV52_RS02110 or AADV52_RS07525
   Rhea 16612; KEGG R00190; MetaNetX MNXR95482

2. Guanine Phosphoribosyltransferase, EC 2.4.2.22, 2.4.2.7, 2.4.2.8
   Guanine + 5-Phospho-alpha-D-ribose 1-diphosphate -> GMP + Diphosphate  (cytoplasm)
   Genes: R0052_RS07840 or R0052_RS05300
   Rhea 25427; KEGG R01229; MetaNetX MNXR100409

3. Hypoxanthine Phosphoribosyltransferase (Hypoxanthine), EC 2.4.2.8
   Hypoxanthine + 5-Phospho-alpha-D-ribose 1-diphosphate -> IMP + Diphosphate  (cytoplasm)
   Genes: R0052_RS07840 or R0052_RS05300
   Rhea 17976; KEGG R01132; MetaNetX MNXR100752

4. uracil phosphoribosyltransferase, EC 2.4.2.9
   5-Phospho-alpha-D-ribose 1-diphosphate + uracil -> Diphosphate + UMP  (cytoplasm)
   Genes: (R0052_RS08095 or R0052_RS03895) and (R0052_RS07090 or R0052_RS03895 or upp or R0052_RS08095 or AADV52_RS08390)
   KEGG R00966; MetaNetX MNXR105142